Carotenoid biosynthesis in Arabidopsis thaliana
Subsystem of iRS1597 (opencobra/m_model_collection), a genome-scale metabolic model of Arabidopsis thaliana. It holds 27 reactions and 82 genes.
The model file names no subsystems; reactions are grouped by the subsystem or pathway that their identifiers have in BiGG, VMH, KEGG or MetaCyc, so a group may be only a fragment of its pathway.

1. Geranylgeranyl-diphosphate:geranylgeranyl-diphosphate
   2 Geranylgeranyl diphosphate <=> Diphosphate + Prephytoene diphosphate  (cytoplasm)
   Genes: PSY [AT5G17230]

2. prephytoene diphosphate:geranylgeranyl-diphosphate
   Prephytoene diphosphate <=> Diphosphate + Phytoene  (cytoplasm)
   Genes: PSY [AT5G17230]

3. R04786_c
   Phytoene => Phytofluene + Hydrogen  (cytoplasm)
   Genes: PDS3 [AT4G14210]

4. R04787_c
   Phytofluene <=> zeta-Carotene  (cytoplasm)
   Genes: PDS3 [AT4G14210]

5. zeta-Carotene, hydrogen-donor:oxygen oxidoreductase
   zeta-Carotene => Neurosporene + Hydrogen  (cytoplasm)
   Genes: ZDS [AT3G04870]

6. 9'-cis-Neoxanthin:9-cis-epoxycarotenoid dioxygenase
   C25-Allenic-apo-aldehyde + Xanthoxin <=> 9'-cis-Neoxanthin + Oxygen  (cytoplasm)
   Genes: NCED5 [AT1G30100]

7. 9-cis-Violaxanthin:9-cis-epoxycarotenoid dioxygenase
   C25-Epoxy-apo-aldehyde + Xanthoxin <=> Oxygen + 9-cis-Violaxanthin  (cytoplasm)
   Genes: NCED5 [AT1G30100]

8. abscisic-aldehyde:oxygen oxidoreductase
   H2O2 + Abscisate + H+ <=> Abscisic aldehyde + H2O + Oxygen  (cytoplasm)
   Genes: AAO3 [AT2G27150]

9. R07531_c
   Lutein => Zeinoxanthin  (cytoplasm)
   Genes: LUT1 [AT3G53130]

10. R07530_c
   Zeinoxanthin => alpha-Carotene  (cytoplasm)
   Genes: BETA-OHASE 1 [AT4G25700] or BETA-OHASE 2 [AT5G52570]

11. R07554_c
   (2'S)-Deoxymyxol 2'-(2,4-di-O-methyl-alpha-L-fucoside) => (3R,2'S)-Myxol 2'-(2,4-di-O-methyl-alpha-L-fucoside)  (cytoplasm)
   Genes: BETA-OHASE 1 [AT4G25700] or BETA-OHASE 2 [AT5G52570]

12. R07556_c
   (2'S)-Deoxymyxol 2'-alpha-L-fucoside => (3R,2'S)-Myxol 2'-alpha-L-fucoside  (cytoplasm)
   Genes: BETA-OHASE 1 [AT4G25700] or BETA-OHASE 2 [AT5G52570]

13. R07561_c
   Echinenone => 3'-Hydroxyechinenone  (cytoplasm)
   Genes: BETA-OHASE 1 [AT4G25700] or BETA-OHASE 2 [AT5G52570]

14. echinenone,NADH:oxygen 3-oxidoreductase
   Echinenone => 3'-Hydroxyechinenone  (cytoplasm)
   Genes: BETA-OHASE 1 [AT4G25700] or BETA-OHASE 2 [AT5G52570]

15. R07568_c
   Canthaxanthin => Phoenicoxanthin  (cytoplasm)
   Genes: BETA-OHASE 1 [AT4G25700] or BETA-OHASE 2 [AT5G52570]

16. R07572_c
   Astaxanthin => Phoenicoxanthin  (cytoplasm)
   Genes: BETA-OHASE 1 [AT4G25700] or BETA-OHASE 2 [AT5G52570]

17. R07840_c
   epsilon-Carotene => delta-Carotene  (cytoplasm)
   Genes: LUT2 [AT5G57030]

18. alpha-cryptoxanthin,NADH:oxygen 3-oxidoreductase
   Lutein => alpha-Cryptoxanthin  (cytoplasm)
   Genes: BETA-OHASE 1 [AT4G25700] or BETA-OHASE 2 [AT5G52570]

19. alpha-carotene,hydrogen-donor:oxygen oxidoreductase (3'-hydroxylating)
   alpha-Cryptoxanthin => alpha-Carotene  (cytoplasm)
   Genes: LUT1 [AT3G53130]

20. R07856_c
   7,8-Dihydro-beta-carotene => beta-Zeacarotene  (cytoplasm)
   Genes: LYC [AT3G10230]

21. R04801_c
   beta-Zeacarotene => Neurosporene  (cytoplasm)
   Genes: (CYP78A8 [AT1G01190] or CYP86A4 [AT1G01600] or CYP77B1 [AT1G11600] or CYP71A18 [AT1G11610] or CYP71B28 [AT1G13090] or CYP71B29 [AT1G13100] or CYP78A5 [AT1G13710] or CYP71A12 [AT2G30750] or CYP90D1 [AT3G13730] or CYP71B16 [AT3G26150] or CYP71B17 [AT3G26160] or CYP71B19 [AT3G26170] or CYP71B21 [AT3G26190] or CYP71B22 [AT3G26200] or CYP71B23 [AT3G26210] or CYP71B3 [AT3G26220] or CYP71B24 [AT3G26230] or CYP71B25 [AT3G26270] or CYP71B4 [AT3G26280] or CYP71B26 [AT3G26290] or CYP71B34 [AT3G26300] or CYP71B35 [AT3G26310] or CYP71B36 [AT3G26320] or PAD3 [AT3G26830] or BR6OX2 [AT3G30180] or CYP71B38 [AT3G44250] or CYP76G1 [AT3G52970] or CYP71B5 [AT3G53280] or CYP71B30P [AT3G53290] or CYP71B31 [AT3G53300] or CYP94D2 [AT3G56630] or CYP71A19 [AT4G13290] or CYP71A20 [AT4G13310] or CYP705A2 [AT4G15350] or CYP705A3 [AT4G15360] or CYP82C4 [AT4G31940] or CYP81H1 [AT4G37310] or CYP81D5 [AT4G37320] or CYP81D4 [AT4G37330] or CYP81D3 [AT4G37340] or CYP81D2 [AT4G37360] or CYP81D8 [AT4G37370] or CYP81F3 [AT4G37400] or CYP81F4 [AT4G37410] or CYP91A2 [AT4G37430] or CYP77A9 [AT5G04630] or CYP77A4 [AT5G04660] or CPD [AT5G05690] or CYP78A7 [AT5G09970] or CYP86B1 [AT5G23190] or CYP71A15 [AT5G24950] or CYP71A14 [AT5G24960] or CYP71B11 [AT5G25120] or CYP71B12 [AT5G25130] or CYP71B13 [AT5G25140] or CYP71B14 [AT5G25180] or CYP81D1 [AT5G36220] or BR6OX1 [AT5G38970] or CYP71A16 [AT5G42590] or CYP96A4 [AT5G52320] or CYP81F2 [AT5G57220] or CYP71B10 [AT5G57260] or CYP86A1 [AT5G58860]) or LYC [AT3G10230] or BT2 [AT3G48360] or DES-1-LIKE [AT4G04930] or FAH1 [AT4G36220] or ROT3 [AT4G36380] or CYP84A4 [AT5G04330] or BR6OX1 [AT5G38970] or LUT2 [AT5G57030]

22. R08990
   5-Deoxystrigol <=> Strigol  (cytoplasm)
   Genes: YUC1 [AT4G32540]

23. R03824_c
   beta-Carotene => gamma-Carotene  (cytoplasm)
   Genes: CYP78A8 [AT1G01190] or CYP86A4 [AT1G01600] or CYP77B1 [AT1G11600] or CYP71A18 [AT1G11610] or CYP71B28 [AT1G13090] or CYP71B29 [AT1G13100] or CYP78A5 [AT1G13710] or CYP71A12 [AT2G30750] or CYP71A13 [AT2G30770] or LYC [AT3G10230] or CYP90D1 [AT3G13730] or CYP71B16 [AT3G26150] or CYP71B17 [AT3G26160] or CYP71B19 [AT3G26170] or CYP71B21 [AT3G26190] or CYP71B22 [AT3G26200] or CYP71B23 [AT3G26210] or CYP71B3 [AT3G26220] or CYP71B24 [AT3G26230] or CYP71B25 [AT3G26270] or CYP71B4 [AT3G26280] or CYP71B26 [AT3G26290] or CYP71B34 [AT3G26300] or CYP71B35 [AT3G26310] or CYP71B36 [AT3G26320] or PAD3 [AT3G26830] or BR6OX2 [AT3G30180] or CYP71B38 [AT3G44250] or BT2 [AT3G48360] or CYP76G1 [AT3G52970] or CYP71B5 [AT3G53280] or (CYP71B30P [AT3G53290] and CYP94D2 [AT3G56630] and CYP705A2 [AT4G15350] and CYP705A3 [AT4G15360] and CYP82C4 [AT4G31940] and CYP81H1 [AT4G37310] and CYP81D5 [AT4G37320] and CYP81D4 [AT4G37330] and CYP81D3 [AT4G37340] and CYP81D2 [AT4G37360] and CYP81D8 [AT4G37370]) or CYP71B31 [AT3G53300] or DES-1-LIKE [AT4G04930] or CYP71A19 [AT4G13290] or CYP71A20 [AT4G13310] or FAH1 [AT4G36220] or ROT3 [AT4G36380] or CYP81F3 [AT4G37400] or CYP81F4 [AT4G37410] or CYP91A2 [AT4G37430] or CYP84A4 [AT5G04330] or CYP77A9 [AT5G04630] or CYP77A4 [AT5G04660] or CPD [AT5G05690] or CYP78A7 [AT5G09970] or CYP86B1 [AT5G23190] or CYP71A15 [AT5G24950] or CYP71A14 [AT5G24960] or CYP71B11 [AT5G25120] or CYP71B12 [AT5G25130] or CYP71B13 [AT5G25140] or CYP71B14 [AT5G25180] or CYP81D1 [AT5G36220] or BR6OX1 [AT5G38970] or CYP71A16 [AT5G42590] or CYP96A4 [AT5G52320] or CYP81F2 [AT5G57220] or CYP71B10 [AT5G57260] or CYP86A1 [AT5G58860]

24. zeaxanthin,NADH:oxygen oxidoreductase
   H2O + NAD+ + Antheraxanthin <=> Zeaxanthin + NADH + H+ + Oxygen  (cytoplasm)
   Genes: ABA1 [AT5G67030]

25. antheraxanthin:ascorbate oxidoreductase
   Zeaxanthin + Dehydroascorbate + H2O <=> Antheraxanthin + Ascorbate  (cytoplasm)
   Genes: NPQ1 [AT1G08550]

26. R07559_c
   Zeaxanthin => beta-Cryptoxanthin  (cytoplasm)
   Genes: BETA-OHASE 1 [AT4G25700] or BETA-OHASE 2 [AT5G52570]

27. R07558_c
   beta-Cryptoxanthin => beta-Carotene  (cytoplasm)
   Genes: BETA-OHASE 1 [AT4G25700] or BETA-OHASE 2 [AT5G52570]

Genes: PSY, CYP78A8, CYP86A4, CYP77B1, CYP71A18, CYP71B28, CYP71B29, CYP78A5, CYP71A12, CYP71A13, LYC, CYP90D1, CYP71B16, CYP71B17, CYP71B19, CYP71B21, CYP71B22, CYP71B23, CYP71B3, CYP71B24, CYP71B25, CYP71B4, CYP71B26, CYP71B34, CYP71B35, CYP71B36, PAD3, BR6OX2, CYP71B38, BT2, CYP76G1, CYP71B5, CYP71B30P, CYP94D2, CYP705A2, CYP705A3, CYP82C4, CYP81H1, CYP81D5, CYP81D4, CYP81D3, CYP81D2, CYP81D8, CYP71B31, DES-1-LIKE, CYP71A19, CYP71A20, FAH1, ROT3, CYP81F3, CYP81F4, CYP91A2, CYP84A4, CYP77A9, CYP77A4, CPD, CYP78A7, CYP86B1, CYP71A15, CYP71A14, CYP71B11, CYP71B12, CYP71B13, CYP71B14, CYP81D1, BR6OX1, CYP71A16, CYP96A4, CYP81F2, CYP71B10, CYP86A1, LUT2, ABA1, NCED5, AAO3, NPQ1, BETA-OHASE 1, BETA-OHASE 2, LUT1, YUC1, PDS3, ZDS